Andres (Talon-Jost/SynCom): adenosylcobinamide-GDP biosynthesis from cobyrinate a,c-diamide
Organism: an organism or community that the file does not name
8 reactions and 4 genes.

reaction | equation | compartment | EC | gene rule | PMID
rxn03535_c0: ATP:cob(I)yrinic acid-a,c-diamide Cobeta-adenosyltransferase | ATP + Cob(I)yrinate diamide <=> Triphosphate + Adenosyl cobyrinate diamide | cytosol | 2.5.1.17 | gnl_DSMZ_unitig_0_quiver_consensus_5095765_5095157 | -
rxn05029_c0: ATP:cobinamide Cobeta-adenosyltransferase | ATP + Cobinamide <=> Triphosphate + Adenosyl cobinamide | cytosol | 2.5.1.17 | gnl_DSMZ_unitig_0_quiver_consensus_5095765_5095157 | -
rxn08194_c0: ATP:cob(I)alamin Co-beta-adenosyltransferase | ATP + Cbl <=> Triphosphate + Calomide | cytosol | 2.5.1.17 | gnl_DSMZ_unitig_0_quiver_consensus_5095765_5095157 | -
rxn03540_c0: adenosylcobyric acid synthase (glutamine-hydrolysing) | 4 H2O + 4 ATP + 4 L-Glutamine + Adenosyl cobyrinate diamide => 4 Phosphate + 4 H+ + 4 ADP + 4 L-Glutamate + Adenosylcobyric acid | cytosol | 6.3.5.10 | gnl_DSMZ_unitig_0_quiver_consensus_5091276_5089840 or gnl_DSMZ_unitig_0_quiver_consensus_563074_563841 | -
rxn04384_c0: adenosylcobyric acid:(R)-1-aminopropan-2-yl phosphate ligase | ATP + Adenosylcobyric acid + (R)-1-Aminopropan-2-yl phosphate => Phosphate + H+ + ADP + Adenosyl cobinamide phosphate | cytosol | 6.3.1.10 | gnl_DSMZ_unitig_0_quiver_consensus_5093115_5092264 | -
rxn03537_c0: Adenosyl cobinamide phosphate guanyltransferase | GTP + Adenosyl cobinamide phosphate <=> PPi + Adenosylcobinamide-GDP | cytosol | 2.7.7.62 | - | -
rxn05054_c0: adenosylcobyric acid:(R)-1-aminopropan-2-ol ligase (ADP-forming) | ATP + Adenosylcobyric acid + 1-Aminopropan-2-ol => Phosphate + H+ + ADP + Adenosyl cobinamide | cytosol | 6.3.1.10 | gnl_DSMZ_unitig_0_quiver_consensus_5093115_5092264 | -
rxn10091_c0: cob(I)alamin adenosyltransferase | H2O + ATP + Cbl => PPi + Phosphate + H+ + Calomide | cytosol | 2.5.1.17 | gnl_DSMZ_unitig_0_quiver_consensus_5095765_5095157 | -

Genes: gnl_DSMZ_unitig_0_quiver_consensus_5095765_5095157, gnl_DSMZ_unitig_0_quiver_consensus_5091276_5089840, gnl_DSMZ_unitig_0_quiver_consensus_563074_563841, gnl_DSMZ_unitig_0_quiver_consensus_5093115_5092264